Phosphatidylinositol signaling system in Saccharomyces cerevisiae S288C
Subsystem of The Consensus Genome-Scale Metabolic Model of Yeast (cltorrealba/DC_dFBA_Zenteno), a genome-scale metabolic model of Saccharomyces cerevisiae S288C. It holds 4 reactions and 1 gene.

1. 4PP-IP5 pyrophosphorylation to 4,5-PP2-IP4, EC 2.7.4.21
   4-diphospho-1D-myo-inositol pentakisphosphate + ATP + H+ -> 4,5-bis(diphospho)-1D-myo-inositol tetrakisphosphate + ADP  (cytoplasm)
   Genes: KCS1 [YDR017C]
   Evidence: PMID 17412958
   Note: model.S(601,57) curated (PR #222) | model.S(610,57) curated (PR #222)

2. 5-diphosphoinositol-1,2,3,4,6-pentakisphosphate synthase, EC 2.7.4.21
   ATP + myo-inositol hexakisphosphate -> 5-diphospho-1D-myo-inositol pentakisphosphate + ADP  (cytoplasm)
   Genes: KCS1 [YDR017C]
   Evidence: PMID 11956213
   Note: model.S(601,66) curated (PR #222)

3. 6PP-IP5 pyrophosphorylation to 5,6-PP2-IP4, EC 2.7.4.21
   6-diphospho-1D-myo-inositol pentakisphosphate + ATP + H+ -> 5,6-bis(diphospho)-1D-myo-inositol tetrakisphosphate + ADP  (cytoplasm)
   Genes: KCS1 [YDR017C]
   Evidence: PMID 17412958
   Note: alternative MetaNetX ID MNXR112453 (PR #220) | alternative KEGG ID R08964 (PR #220) | model.S(601,76) curated (PR #222) | model.S(610,76) curated (PR #222)

4. diphosphoinositol-1,3,4,6-tetrakisphosphate synthase, EC 2.7.4.21
   ATP + 2 H+ + myo-inositol 1,3,4,5,6-pentakisphosphate + 2 phosphate -> 5,6-bis(diphospho)-1D-myo-inositol tetrakisphosphate + ADP + 2 H2O  (cytoplasm)
   Genes: KCS1 [YDR017C]
   Evidence: PMID 11956213
   Note: model.S(601,315) curated (PR #222)